One subsystem of Clostridium difficile 630 (csbl/Jenior_CdifficileGENRE_2021), a genome-scale metabolic model of Clostridioides difficile 630: 12 reactions and 16 genes.
The model file names no subsystems; reactions are grouped by the subsystem or pathway that their identifiers have in BiGG, VMH, KEGG or MetaCyc, so a group may be only a fragment of its pathway.

- 2-Keto-3-deoxy-6-phosphogluconate <=> Pyruvate + Glyceraldehyde3-phosphate in the cytosol. 2-dehydro-3-deoxy-D-gluconate-6-phosphate D-glyceraldehyde-3-phosphate-lyase (EC 4.1.2.-, 4.1.2.14), encoded by 272563.8.peg.3799 and 272563.8.peg.3799.
- Glyceraldehyde3-phosphate + Sedoheptulose7-phosphate <=> D-fructose-6-phosphate + D-Erythrose4-phosphate in the cytosol. sedoheptulose-7-phosphate:D-glyceraldehyde-3-phosphate glyceronetransferase (EC 2.2.1.2), encoded by 272563.8.peg.2218 or 272563.8.peg.2446 or 272563.8.peg.3250.
- deoxyribose-5-phosphate <=> Acetaldehyde + Glyceraldehyde3-phosphate in the cytosol. 2-deoxy-D-ribose-5-phosphate acetaldehyde-lyase (D-glyceraldehyde-3-phosphate-forming) (EC 4.1.2.4), encoded by 272563.8.peg.1574.
- Glyceraldehyde3-phosphate + Sedoheptulose7-phosphate <=> ribose-5-phosphate + D-Xylulose5-phosphate in the cytosol. Sedoheptulose-7-phosphate:D-glyceraldehyde-3-phosphate glycolaldehyde transferase (EC 2.2.1.1), encoded by (272563.8.peg.3625 or 272563.8.peg.2439) and (272563.8.peg.2438 or 272563.8.peg.3624).
- ATP + ribose-5-phosphate => AMP + H+ + PRPP in the cytosol. ATP:D-ribose-5-phosphate diphosphotransferase (EC 2.7.6.1), encoded by 272563.8.peg.3682.
- Ribose 1-phosphate <=> ribose-5-phosphate in the cytosol. D-Ribose 1,5-phosphomutase (EC 5.4.2.2, 5.4.2.7), no gene assigned.
- ribose-5-phosphate <=> D-Ribulose5-phosphate in the cytosol. D-ribose-5-phosphate aldose-ketose-isomerase (EC 5.3.1.6), no gene assigned.
- D-Ribulose5-phosphate <=> D-Xylulose5-phosphate in the cytosol. D-Ribulose-5-phosphate 3-epimerase (EC 5.1.3.1), encoded by 272563.8.peg.2436 or 272563.8.peg.2699 or 272563.8.peg.3253.
- ATP + D-Ribose => ADP + H+ + ribose-5-phosphate in the cytosol. ATP:D-ribose 5-phosphotransferase (EC 2.7.1.15), encoded by 272563.8.peg.320.
- ATP + Glycerate => ADP + H+ + 2-Phospho-D-glycerate in the cytosol. ATP:(R)-glycerate 2-phosphotransferase (EC 2.7.1.-, 2.7.1.165, 2.7.1.31), encoded by 272563.8.peg.1421.
- deoxyribose-1-phosphate <=> deoxyribose-5-phosphate in the cytosol. 2-Deoxy-D-ribose 1-phosphate 1,5-phosphomutase (EC 5.4.2.7), encoded by 272563.8.peg.1282.
- ATP + Thyminose => ADP + H+ + deoxyribose-5-phosphate in the cytosol. Ribokinase (EC 2.7.1.15), encoded by 272563.8.peg.320.

Genes: 272563.8.peg.3799, 272563.8.peg.320, 272563.8.peg.2436, 272563.8.peg.2699, 272563.8.peg.3253, 272563.8.peg.1421, 272563.8.peg.2218, 272563.8.peg.2446, 272563.8.peg.3250, 272563.8.peg.1282, 272563.8.peg.1574, 272563.8.peg.3682, 272563.8.peg.3625, 272563.8.peg.2439, 272563.8.peg.2438, 272563.8.peg.3624

Subsystem: Pentose phosphate pathway